# Cardiolipin Biosynthesis CL(14:0/20:2(11Z,14Z)/16:1(9Z)/14:0) (SMP0201690, PW203383)

Organism: Homo sapiens
Category: Metabolic

## Summary
Cardiolipin (CL) is an important component of the inner mitochondrial membrane where it constitutes about 20% of the total lipid composition. It is essential for the optimal function of numerous enzymes that are involved in mitochondrial energy metabolism (Wikipedia). Cardiolipin biosynthesis occurs mainly in the mitochondria, but there also exists an alternative synthesis route for CDP-diacylglycerol that takes place in the endoplasmic reticulum. This second route may supplement this pathway. All membrane-localized enzymes are coloured dark green in the image. First, dihydroxyacetone phosphate (or glycerone phosphate) from glycolysis is used by the cytosolic enzyme glycerol-3-phosphate dehydrogenase [NAD(+)] to synthesize sn-glycerol 3-phosphate. Second, the mitochondrial outer membrane enzyme glycerol-3-phosphate acyltransferase esterifies an acyl-group to the sn-1 position of sn-glycerol 3-phosphate to form 1-acyl-sn-glycerol 3-phosphate (lysophosphatidic acid or LPA). Third, the enzyme 1-acyl-sn-glycerol-3-phosphate acyltransferase converts LPA into phosphatidic acid (PA or 1,2-diacyl-sn-glycerol 3-phosphate) by esterifying an acyl-group to the sn-2 position of the glycerol backbone. PA is then transferred to the inner mitochondrial membrane to continue cardiolipin synthesis. Fourth, magnesium-dependent phosphatidate cytidylyltransferase catalyzes the conversion of PA into CDP-diacylglycerol. Fifth, CDP-diacylglycerol--glycerol-3-phosphate 3-phosphatidyltransferase synthesizes phosphatidylglycerophosphate (PGP). Sixth, phosphatidylglycerophosphatase and protein-tyrosine phosphatase dephosphorylates PGP to form phosphatidylglycerol (PG). Last, cardiolipin synthase catalyzes the synthesis of cardiolipin by transferring a phosphatidyl group from a second CDP-diacylglycerol to PG. It requires a divalent metal cation cofactor.

## Reactions among these elements
1. Dihydroxyacetone phosphate + NADH => Glycerol 3-phosphate + NAD; catalyst: Glycerol-3-phosphate dehydrogenase [NAD(+)], cytoplasmic (GPD1)
2. Tetradecanoyl-CoA  + Glycerol 3-phosphate => Coenzyme A + LysoPA(14:0/0:0); catalyst: Glycerol-3-phosphate acyltransferase (GPAM), glycerol-3-phosphate acyltransferase
3. LysoPA(14:0/0:0) + Eicosadienoyl-CoA => Coenzyme A + PA(14:0/20:2(11Z,14Z)); catalyst: 1-Acyl-sn-glycerol-3-phosphate acyltransferase epsilon

## Proteins
Glycerol-3-phosphate dehydrogenase [NAD(+)], cytoplasmic (GPD1, P21695); 1-Acyl-sn-glycerol-3-phosphate acyltransferase epsilon (AGPAT5, Q9NUQ2); Phosphatidate cytidylyltransferase 2 (CDS2, O95674); CDP-diacylglycerol--glycerol-3-phosphate 3-phosphatidyltransferase, mitochondrial (PGS1, Q32NB8); Phosphatidylglycerophosphatase and protein-tyrosine phosphatase 1 (PTPMT1, Q8WUK0); Cardiolipin synthase (CRLS1, Q9UJA2); Glycerol-3-phosphate acyltransferase

## Genes in the diagram
GPAM

## Metabolites
CDP-DG(16:1(9Z)/14:0); Coenzyme A; Cytidine monophosphate; Cytidine triphosphate; Dihydroxyacetone phosphate; Eicosadienoyl-CoA; Glycerol 3-phosphate; Hydrogen Ion; LysoPA(14:0/0:0); NAD; NADH; PA(14:0/20:2(11Z,14Z)); PG(16:0/16:0); Phosphate; Pyrophosphate; Tetradecanoyl-CoA ; Water

## References
PMID 16678169, PMID 21173190, PMID 22409430, PMID 18238778, PMID 16460752, PMID 24549054, PMID 7772607, PMID 14702039, PMID 17974005